A KEGG organism pathway
Organism: Elizabethkingia sp. JS20170427COW (Prokaryotes > Bacteria > Bacteroidota > Elizabethkingia)
Projected from a reference pathway through KEGG orthologs, so not all of it need apply to this organism.

## Genes
  nth (FGE20_05405): endonuclease III [K10773; EC 3.2.2.-, 4.2.99.18]
  FGE20_09705: uracil-DNA glycosylase [K03648; EC 3.2.2.27]
  mutY (FGE20_01080): A/G-specific adenine glycosylase [K03575; EC 3.2.2.31]
  FGE20_00925: DNA-3-methyladenine glycosylase I [K01246; EC 3.2.2.20]
  xth (FGE20_07315): exodeoxyribonuclease III [K01142; EC 3.1.11.2]
  polA (FGE20_00850): DNA polymerase I [K02335; EC 2.7.7.7]
  recJ (FGE20_07140): single-stranded-DNA-specific exonuclease RecJ [K07462; EC 3.1.-.-]
  ligA (FGE20_03295): NAD-dependent DNA ligase LigA [K01972; EC 6.5.1.2]

Name of this pathway: Base excision repair - Elizabethkingia sp. JS20170427COW
KEGG pathway elt03410
Class: Genetic Information Processing > Replication and repair
